Path2Models BMID000000142152: Reactions with no subsystem
Organism: Helicobacter pylori (strain F30)
12 reactions and 21 genes.

reaction | equation | compartment | EC | gene rule | PMID
MNXR56677_i: succinate:acceptor oxidoreductase | AH2 + fumarate(2-) <-> succinate(2-) + an oxidized electron acceptor | intracellular | 1.3.99.1 | HPF30_1101 or HPF30_1102 or HPF30_1103 | -
MNXR15807_i: O3-acetyl-L-serine:thiosulfate 2-amino-2-carboxyethyltransferase (reducing, L-cysteine-forming) | H(+) + thioredoxin + trioxidosulfanidosulfate(1-) + O-acetyl-L-serine zwitterion <-> thioredoxin disulfide + acetate + L-cysteine zwitterion + HSO(3)(-) | intracellular | 2.5.1.47, 2.5.1.49, 4.2.99.8 | HPF30_1187 | -
MNXR1171_i: citrate oxaloacetate-lyase (forming acetate from the pro-S carboxymethyl group of citrate) | citrate <-> acetate + oxaloacetate | intracellular | 4.1.3.6 | HPF30_1271 | -
MNXR4427_i: methanol:hydrogen-peroxide oxidoreductase | 2 H2O + formaldehyde <-> methanol + hydrogen peroxide | intracellular | 1.11.1.21, 1.11.1.6, 1.11.1.7 | HPF30_0458 or HPF30_0836 | -
MNXR14767_i: Cystathionine L-homocysteine-lyase (deaminating) | H2O + cystathionine <-> homocysteine zwitterion + NH4(+) + pyruvate | intracellular | 4.4.1.8 | HPF30_1186 | -
MNXR4132_i: pyruvate:NAD+ 2-oxidoreductase (CoA-acetylating) | CoA + pyruvate + NAD(+) <-> NADH(2-) + CO(2) + acetyl-CoA(4-) | intracellular | 1.2.1.-, 1.2.1.51, 1.2.4.1, 1.8.1.4, 2.3.1.12 | HPF30_0277 or HPF30_0278 or HPF30_0279 or HPF30_0280 | -
MNXR48676_i: Acetyl-CoA:carbon-dioxide ligase (ADP-forming) | acetyl-CoA(4-) + Carboxybiotin-carboxyl-carrier protein <-> malonyl-CoA(5-) + Holo-[carboxylase] | intracellular | 6.4.1.2 | HPF30_0303 or HPF30_0304 or HPF30_0391 or HPF30_0769 | -
MNXR48675_i: biotin-carboxyl-carrier-protein:carbon-dioxide ligase (ADP-forming) | ATP + bicarbonate + Holo-[carboxylase] <-> Carboxybiotin-carboxyl-carrier protein + ADP + phosphate | intracellular | 6.3.4.14 | HPF30_0303 or HPF30_0304 or HPF30_0391 or HPF30_0769 | -
MNXR595_i: 2-Oxoglutarate dehydrogenase complex | CoA + 2-oxoglutarate + NAD(+) <-> NADH(2-) + CO(2) + succinyl-CoA(5-) | intracellular | 1.2.1.52, 1.2.4.2, 1.8.1.4, 2.3.1.61 | HPF30_0735 or HPF30_0736 or HPF30_0737 or HPF30_0738 | -
MNXR48458_i: 2-oxoglutarate:[dihydrolipoyllysine-residue succinyltransferase]-lipoyllysine 2-oxidoreductase (decarboxylating, acceptor-succinylating) | 2 H(+) + 2-oxoglutarate + Enzyme N6-(lipoyl)lysine <-> CO(2) + [Dihydrolipoyllysine-residue succinyltransferase] S-succinyldihydrolipoyllysine | intracellular | 1.2.4.2 | HPF30_0735 or HPF30_0736 or HPF30_0737 or HPF30_0738 | -
MNXR30608_i: citrate hydroxymutase | isocitrate(3-) <-> citrate | intracellular | 4.2.1.3 | HPF30_0551 | -
BIOMASS_REACTION | glycine + L-tyrosine zwitterion + L-aspartate(1-) + L-lysinium(1+) + L-threonine zwitterion + L-isoleucine zwitterion + L-leucine zwitterion + L-valine zwitterion + L-argininium(1+) + L-asparagine zwitterion + glutamate(1-) + L-glutamine zwitterion + L-proline + L-histidine zwitterion + L-alanine zwitterion + L-serine + L-cysteine zwitterion + L-methionine zwitterion + L-phenylalanine + L-tryptophan zwitterion + AMP + GMP(3-) + CMP + UMP(2-) + dAMP + dGMP(2-) + dCMP(2-) + dTMP + glycogen + ATP -> ADP + phosphate + biomass | biomass | - | - | -

Genes: HPF30_1101, HPF30_1102, HPF30_1103, HPF30_0303, HPF30_0304, HPF30_0391, HPF30_0769, HPF30_1187, HPF30_0458, HPF30_0836, HPF30_1186, HPF30_0551, HPF30_0277, HPF30_0278, HPF30_0279, HPF30_0280, HPF30_0735, HPF30_0736, HPF30_0737, HPF30_0738, HPF30_1271